ecoli_k12_genome (kshitijtandon/fisabio-gapseq-workshop): sorbitol biosynthesis II
Organism: an organism or community that the file does not name
6 reactions and 1 gene.

reaction | equation | compartment | EC | gene rule | PMID
D-Glucono-1,5-lactone lactonohydrolase | H2O + Gluconolactone → H+ + GLCN | cytosol | 3.1.1.17 | - | -
ATP:D-Gluconate 6-phosphotransferase | ATP + GLCN → H+ + ADP + 6-Phospho-D-gluconate | cytosol | 2.7.1.12 | NP_417894.2 | -
L-Arabinono-1,5-lactone lactonohydrolase | H2O + L-Arabinono-1,5-lactone → H+ + L-Arabinonate | cytosol | 3.1.1.17 | - | -
L-Gulono-1,4-lactone lactonohydrolase | H2O + L-Gulonolactone ⇌ H+ + Gulonate | cytosol | 3.1.1.17 | - | -
epsilon-Caprolactone lactonohydrolase | H2O + 2-Oxepanone → H+ + 6-Hydroxyhexanoate | cytosol | 3.1.1.17 | - | -
L-Dehydroascorbate lactonohydrolase | H2O + Dehydroascorbate → 2,3-Dioxo-L-gulonate | cytosol | 3.1.1.17 | - | -